# De Novo Triacylglycerol Biosynthesis TG(21:0/19:0/15:0) (SMP0139218)

Organism: Mus musculus
Category: Metabolite Pathway / Metabolic

## Description
A triglyceride (TG, triacylglycerol, TAG, or triacylglyceride) is an ester derived from glycerol and three fatty acids. Triglycerides are the main constituents of body fat in humans and other animals, as well as vegetable fat. They are also present in the blood to enable the bidirectional transference of adipose fat and blood glucose from the liver, and are a major component of human skin oils. (Wikipedia) De novo biosynthesis of triglycerides is also known as the phosphatidic acid pathway, and it is mainly associated with the liver and adipose tissue. All membrane-localized enzymes are coloured dark green in the image. First, dihydroxyacetone phosphate (or glycerone phosphate) from glycolysis is used by the cytosolic enzyme glycerol-3-phosphate dehydrogenase [NAD(+)] to synthesize sn-glycerol 3-phosphate. Second, the mitochondrial outer membrane enzyme glycerol-3-phosphate acyltransferase esterifies an acyl-group to the sn-1 position of sn-glycerol 3-phosphate to form 1-acyl-sn-glycerol 3-phosphate (lysophosphatidic acid or LPA). The next three steps are localized to the endoplasmic reticulum membrane. The enzyme 1-acyl-sn-glycerol-3-phosphate acyltransferase converts LPA into phosphatidic acid (1,2-diacyl-sn-glycerol 3-phosphate) by esterifying an acyl-group to the sn-2 position of the glycerol backbone. Next, magnesium-dependent phosphatidate phosphatase catalyzes the conversion of phosphatidic acid into diacylglycerol. Last, the enzyme diacylglycerol O-acyltransferase synthesizes triacylglycerol from diacylglycerol and a fatty acyl-CoA.

## Reactions among these elements
1. Dihydroxyacetone phosphate + NADH => Glycerol 3-phosphate + NAD; catalyst: Glycerol-3-phosphate dehydrogenase [NAD(+)], cytoplasmic (Gpd1)
2. Heneicosanoyl-CoA + Glycerol 3-phosphate => Coenzyme A + LysoPA(21:0/0:0); catalyst: Glycerol-3-phosphate acyltransferase (Gpam)
3. LysoPA(21:0/0:0) + Nonadecanoyl-CoA => Coenzyme A + PA(21:0/19:0); catalyst: 1-Acyl-sn-glycerol-3-phosphate acyltransferase
4. PA(21:0/19:0) + Water => DG(21:0/19:0/0:0) + Phosphate; catalyst: Phosphatidate phosphatase
5. DG(21:0/19:0/0:0) + Pentadecanoyl-CoA => TG(21:0/19:0/15:0) + Coenzyme A; catalyst: Diacylglycerol O-acyltransferase

## Proteins
Glycerol-3-phosphate dehydrogenase [NAD(+)], cytoplasmic (Gpd1, P13707); Glycerol-3-phosphate dehydrogenase [NAD(+)], cytoplasmic (Gpd1, Q5DTS5); Glycerol-3-phosphate acyltransferase; 1-acyl-sn-glycerol-3-phosphate acyltransferase

## Genes in the diagram
Gpam, Agpat1, Lpin1, Dgat1

## Metabolites
Coenzyme A; DG(21:0/19:0/0:0); Dihydroxyacetone phosphate; Glycerol 3-phosphate; Heneicosanoyl-CoA; Hydrogen Ion; LysoPA(21:0/0:0); NAD; NADH; Nonadecanoyl-CoA; PA(21:0/19:0); Pentadecanoyl-CoA; Phosphate; TG(21:0/19:0/15:0); Water

## References
PMID 3027100, PMID 3755721, PMID 3015943, PMID 1721057, PMID 16682971, PMID 16141072, PMID 9299423, PMID 14656967, PMID 15367102, PMID 11792863, PMID 11138012, PMID 9789033